Nucleotide Metabolism in an organism or community that the file does not name
Subsystem of JB_bin_3_pep (JianfengLiu1/Biohydrogen_GEMs_iMeta), a genome-scale metabolic model of an organism or community that the file does not name. It holds 10 reactions and 5 genes.
The model file names no subsystems; reactions are grouped by the subsystem or pathway that their identifiers have in BiGG, VMH, KEGG or MetaCyc, so a group may be only a fragment of its pathway.

1. Adenylate kinase (Inorganic triphosphate), EC 2.7.4.3
   AMP + Inorganic triphosphate ⇌ ADP + Diphosphate  (cytosol)
   Genes: JB_bin_3_GM001583

2. Adenylate kinase (Inorganic triphosphate)
   AMP + Inorganic triphosphate ⇌ ADP + Diphosphate  (cytosol)
   Genes: JB_bin_3_GM001583

3. CMP deaminase, EC 3.5.4.12
   CMP + H2O + H+ → Ammonium + UMP  (cytosol)
   Genes: JB_bin_3_GM001934

4. CTP synthase  NH3, EC 6.3.4.2
   ATP + Ammonium + UTP → ADP + CTP + 2 H+ + Phosphate  (cytosol)

5. Dihydoorotic acid dehydrogenase NAD
   (S)-Dihydroorotate + Nicotinamide adenine dinucleotide → H+ + Nicotinamide adenine dinucleotide - reduced + Orotate  (cytosol)
   Genes: JB_bin_3_GM001378

6. Deoxyuridine phosphorylase
   Deoxyuridine + Phosphate ⇌ 2-Deoxy-D-ribose 1-phosphate + Uracil  (cytosol)
   Genes: JB_bin_3_GM002043

7. 5-Methylcytosine aminohydrolase, EC 3.5.4.1
   5-Methylcytosine + H2O + H+ → Ammonium + Thymine  (cytosol)
   Genes: JB_bin_3_GM000884

8. Pyrimidine-nucleoside phosphorylase (cytosine)
   Cytidine + Phosphate ⇌ Cytosine + Alpha-D-Ribose 1-phosphate  (cytosol)
   Genes: JB_bin_3_GM002043

9. Pyrimidine-nucleoside phosphorylase (uracil)
   Phosphate + Uridine → Alpha-D-Ribose 1-phosphate + Uracil  (cytosol)
   Genes: JB_bin_3_GM002043

10. NAD kinase dTTP
   DTTP + Nicotinamide adenine dinucleotide ⇌ DTDP + H+ + Nicotinamide adenine dinucleotide phosphate  (cytosol)

Genes: JB_bin_3_GM001583, JB_bin_3_GM001934, JB_bin_3_GM001378, JB_bin_3_GM002043, JB_bin_3_GM000884